Pathway: Fatty acid metabolism - Sphingomonas sp. J315
KEGG pathway spjn01212
Organism: Sphingomonas sp. J315 (Prokaryotes > Bacteria > Alphaproteobacteria > Sphingomonas)
Genes are placed on KEGG's reference pathway by orthology. The organism may not use every step.
Only part of this genome's gene assignments is listed here.
Class: Pathway map

Reactions:
  Acetyl-[acyl-carrier protein] + Malonyl-[acyl-carrier protein] => Acetoacetyl-[acp]. Acetyl-[acyl-carrier protein] + Malonyl-[acyl-carrier protein] <=> Acetoacetyl-[acp] + CO2 + Acyl-carrier protein (R04355, EC 2.3.1.179). Catalysed by 3-oxoacyl-[acyl-carrier-protein] synthase II: fabF (LRS08_00350).
  But-2-enoyl-[acyl-carrier protein] => Butyryl-[acp]. Butyryl-[acp] + NAD+ <=> But-2-enoyl-[acyl-carrier protein] + NADH + H+ (R04429, EC 1.3.1.9). Catalysed by enoyl-[acyl-carrier protein] reductase I: fabI (LRS08_07335).
  But-2-enoyl-[acyl-carrier protein] => Butyryl-[acp]. Butyryl-[acp] + NADP+ <=> But-2-enoyl-[acyl-carrier protein] + NADPH + H+ (R04430, EC 1.3.1.10). Catalysed by enoyl-[acyl-carrier protein] reductase I: fabI.
  Butyryl-[acp] + Malonyl-[acyl-carrier protein] => 3-Oxohexanoyl-[acp]. Butyryl-[acp] + Malonyl-[acyl-carrier protein] <=> 3-Oxohexanoyl-[acp] + CO2 + Acyl-carrier protein (R04952, EC 2.3.1.179). Catalysed by 3-oxoacyl-[acyl-carrier-protein] synthase II: fabF.
  trans-Hex-2-enoyl-[acp] => Hexanoyl-[acp]. Hexanoyl-[acp] + NAD+ <=> trans-Hex-2-enoyl-[acp] + NADH + H+ (R04955, EC 1.3.1.9). Catalysed by enoyl-[acyl-carrier protein] reductase I: fabI.
  trans-Hex-2-enoyl-[acp] => Hexanoyl-[acp]. Hexanoyl-[acp] + NADP+ <=> trans-Hex-2-enoyl-[acp] + NADPH + H+ (R04956, EC 1.3.1.10). Catalysed by enoyl-[acyl-carrier protein] reductase I: fabI.
  Hexanoyl-[acp] + Malonyl-[acyl-carrier protein] => 3-Oxooctanoyl-[acp]. Hexanoyl-[acp] + Malonyl-[acyl-carrier protein] <=> 3-Oxooctanoyl-[acp] + CO2 + Acyl-carrier protein (R04957, EC 2.3.1.179). Catalysed by 3-oxoacyl-[acyl-carrier-protein] synthase II: fabF.
  trans-Oct-2-enoyl-[acp] => Octanoyl-[acp]. Octanoyl-[acp] + NAD+ <=> trans-Oct-2-enoyl-[acp] + NADH + H+ (R04958, EC 1.3.1.9). Catalysed by enoyl-[acyl-carrier protein] reductase I: fabI.
  trans-Oct-2-enoyl-[acp] => Octanoyl-[acp]. Octanoyl-[acp] + NADP+ <=> trans-Oct-2-enoyl-[acp] + NADPH + H+ (R04959, EC 1.3.1.10). Catalysed by enoyl-[acyl-carrier protein] reductase I: fabI.
  Octanoyl-[acp] + Malonyl-[acyl-carrier protein] => 3-Oxodecanoyl-[acp]. Octanoyl-[acp] + Malonyl-[acyl-carrier protein] <=> 3-Oxodecanoyl-[acp] + CO2 + Acyl-carrier protein (R04960, EC 2.3.1.179). Catalysed by 3-oxoacyl-[acyl-carrier-protein] synthase II: fabF.
  trans-Dec-2-enoyl-[acp] => Decanoyl-[acp]. Decanoyl-[acp] + NAD+ <=> trans-Dec-2-enoyl-[acp] + NADH + H+ (R04961, EC 1.3.1.9). Catalysed by enoyl-[acyl-carrier protein] reductase I: fabI.
  trans-Dec-2-enoyl-[acp] => Decanoyl-[acp]. Decanoyl-[acp] + NADP+ <=> trans-Dec-2-enoyl-[acp] + NADPH + H+ (R04962, EC 1.3.1.10). Catalysed by enoyl-[acyl-carrier protein] reductase I: fabI.
  Decanoyl-[acp] + Malonyl-[acyl-carrier protein] => 3-Oxododecanoyl-[acp]. Decanoyl-[acp] + Malonyl-[acyl-carrier protein] <=> 3-Oxododecanoyl-[acp] + CO2 + Acyl-carrier protein (R04963, EC 2.3.1.179). Catalysed by 3-oxoacyl-[acyl-carrier-protein] synthase II: fabF.
  trans-Dodec-2-enoyl-[acp] => Dodecanoyl-[acyl-carrier protein]. Dodecanoyl-[acyl-carrier protein] + NAD+ <=> trans-Dodec-2-enoyl-[acp] + NADH + H+ (R04724, EC 1.3.1.9). Catalysed by enoyl-[acyl-carrier protein] reductase I: fabI.
  trans-Dodec-2-enoyl-[acp] => Dodecanoyl-[acyl-carrier protein]. Dodecanoyl-[acyl-carrier protein] + NADP+ <=> trans-Dodec-2-enoyl-[acp] + NADPH + H+ (R04725, EC 1.3.1.10). Catalysed by enoyl-[acyl-carrier protein] reductase I: fabI.
  Dodecanoyl-[acyl-carrier protein] + Malonyl-[acyl-carrier protein] => 3-Oxotetradecanoyl-[acp]. Dodecanoyl-[acyl-carrier protein] + Malonyl-[acyl-carrier protein] <=> 3-Oxotetradecanoyl-[acp] + CO2 + Acyl-carrier protein (R04726, EC 2.3.1.179). Catalysed by 3-oxoacyl-[acyl-carrier-protein] synthase II: fabF.
  trans-Tetradec-2-enoyl-[acp] => Tetradecanoyl-[acp]. Tetradecanoyl-[acp] + NAD+ <=> trans-Tetradec-2-enoyl-[acp] + NADH + H+ (R04966, EC 1.3.1.9). Catalysed by enoyl-[acyl-carrier protein] reductase I: fabI.
  trans-Tetradec-2-enoyl-[acp] => Tetradecanoyl-[acp]. Tetradecanoyl-[acp] + NADP+ <=> trans-Tetradec-2-enoyl-[acp] + NADPH + H+ (R04967, EC 1.3.1.10). Catalysed by enoyl-[acyl-carrier protein] reductase I: fabI.
  Tetradecanoyl-[acp] + Malonyl-[acyl-carrier protein] => 3-Oxohexadecanoyl-[acp]. Tetradecanoyl-[acp] + Malonyl-[acyl-carrier protein] <=> 3-Oxohexadecanoyl-[acp] + CO2 + Acyl-carrier protein (R04968, EC 2.3.1.179). Catalysed by 3-oxoacyl-[acyl-carrier-protein] synthase II: fabF.
  trans-Hexadec-2-enoyl-[acp] => Hexadecanoyl-[acp]. Hexadecanoyl-[acp] + NAD+ <=> trans-Hexadec-2-enoyl-[acp] + NADH + H+ (R04969, EC 1.3.1.9). Catalysed by enoyl-[acyl-carrier protein] reductase I: fabI.
  trans-Hexadec-2-enoyl-[acp] => Hexadecanoyl-[acp]. Hexadecanoyl-[acp] + NADP+ <=> trans-Hexadec-2-enoyl-[acp] + NADPH + H+ (R04970, EC 1.3.1.10). Catalysed by enoyl-[acyl-carrier protein] reductase I: fabI.
  Acetyl-CoA => Malonyl-CoA. ATP + Acetyl-CoA + HCO3- <=> ADP + Orthophosphate + Malonyl-CoA (R00742, EC 6.4.1.2). Catalysed by acetyl-CoA carboxylase, biotin carboxylase subunit: accC (LRS08_19235).
  Hexadecanoyl-[acp] => 3-Oxostearoyl-[acp]. Hexadecanoyl-[acp] + Malonyl-[acyl-carrier protein] <=> 3-Oxostearoyl-[acp] + Acyl-carrier protein + CO2 (R07762, EC 2.3.1.179). Catalysed by 3-oxoacyl-[acyl-carrier-protein] synthase II: fabF.
  (2E)-Octadecenoyl-[acp] => Octadecanoyl-[acyl-carrier protein]. (2E)-Octadecenoyl-[acp] + NADH + H+ <=> Octadecanoyl-[acyl-carrier protein] + NAD+ (R07765, EC 1.3.1.9). Catalysed by enoyl-[acyl-carrier protein] reductase I: fabI.
